Pathway: Metabolic pathways - Salvelinus sp. IW2-2015 (Arctic char) (part 3 of 14)
KEGG pathway salp01100
Organism: Salvelinus sp. IW2-2015 (Arctic char) (Eukaryotes > Animals > Fishes > other Teleostei)
The steps and any description are KEGG's general ones. This genome's genes are matched to them by orthology.

## Heparan sulfate degradation (module M00078, complete in this genome)
(4) (GlcA)2 (GlcN)1 (GlcNAc)1 (S)3 <=> (GlcA)2 (GlcN)1 (GlcNAc)1 (S)2. G13036 + H2O <=> G13037 + Sulfate (R07814, EC 3.10.1.1). Catalysed by N-sulfoglucosamine sulfohydrolase: sgsh (112078376).
(5) (GlcA)2 (GlcN)1 (GlcNAc)1 (S)2 <=> (GlcA)2 (GlcNAc)2 (S)2. Acetyl-CoA + G13037 <=> CoA + G13038 (R07815, EC 2.3.1.78). Catalysed by heparan-alpha-glucosaminide N-acetyltransferase: si:dkey-192p21.6 (111952083), 112077206.
(6) (GlcA)2 (GlcNAc)2 (S)2 <=> (GlcA)2 (GlcNAc)1 (S)2. G13038 + H2O <=> G13039 + N-Acetyl-D-glucosamine (R07816, EC 3.2.1.50). Catalysed by alpha-N-acetylglucosaminidase: naglu (111978105).
(7) (GlcA)2 (GlcNAc)1 (S)2 <=> (GlcA)2 (GlcNAc)1 (S)1. Reaction R07817. No gene is listed for this step.
(8) (GlcA)2 (GlcNAc)1 (S)1 <=> (GlcA)1 (GlcNAc)1 (S)1. G13040 + H2O <=> G09660 + D-Glucuronate (R07818, EC 3.2.1.31). Catalysed by beta-glucuronidase: 111963499, 111981126.
(9) (GlcA)1 (GlcNAc)1 (S)1 <=> (GlcA)1 (GlcNAc)1. G09660 + H2O <=> G02632 + Sulfate (R07819, EC 3.1.6.14). Catalysed by N-acetylglucosamine-6-sulfatase: gnsb (111961849).

## beta-Oxidation, peroxisome, VLCFA (module M00861, complete in this genome)
(1) (6Z,9Z,12Z,15Z,18Z,21Z)-Tetracosahexaenoyl-CoA => (2E,6Z,9Z,12Z,15Z,18Z,21Z)-Tetracosaheptaenoyl-CoA. (6Z,9Z,12Z,15Z,18Z,21Z)-Tetracosahexaenoyl-CoA + Oxygen <=> (2E,6Z,9Z,12Z,15Z,18Z,21Z)-Tetracosaheptaenoyl-CoA + Hydrogen peroxide (R07934, EC 1.3.3.6). Catalysed by acyl-CoA oxidase: acox3, acox1, 111953447.
(2) (2E,6Z,9Z,12Z,15Z,18Z,21Z)-Tetracosaheptaenoyl-CoA => (3R,6Z,9Z,12Z,15Z,18Z,21Z)-3-Hydroxytetracosahexaenoyl-CoA. (3R,6Z,9Z,12Z,15Z,18Z,21Z)-3-Hydroxytetracosahexaenoyl-CoA <=> (2E,6Z,9Z,12Z,15Z,18Z,21Z)-Tetracosaheptaenoyl-CoA + H2O (R07935, EC 4.2.1.119). Catalysed by (3R)-3-hydroxyacyl-CoA dehydrogenase / 3a,7a,12a-trihydroxy-5b-cholest-24-enoyl-CoA hydratase / enoyl-CoA hydratase 2: hsd17b4 (111974039).
(3) (3R,6Z,9Z,12Z,15Z,18Z,21Z)-3-Hydroxytetracosahexaenoyl-CoA => (6Z,9Z,12Z,15Z,18Z,21Z)-3-Oxotetracosahexaenoyl-CoA. (3R,6Z,9Z,12Z,15Z,18Z,21Z)-3-Hydroxytetracosahexaenoyl-CoA + NAD+ <=> (6Z,9Z,12Z,15Z,18Z,21Z)-3-Oxotetracosahexaenoyl-CoA + NADH + H+ (R07936, EC 1.1.1.-). Catalysed by (3R)-3-hydroxyacyl-CoA dehydrogenase / 3a,7a,12a-trihydroxy-5b-cholest-24-enoyl-CoA hydratase / enoyl-CoA hydratase 2: hsd17b4.
(4) (6Z,9Z,12Z,15Z,18Z,21Z)-3-Oxotetracosahexaenoyl-CoA => (4Z,7Z,10Z,13Z,16Z,19Z)-Docosahexaenoyl-CoA. (4Z,7Z,10Z,13Z,16Z,19Z)-Docosahexaenoyl-CoA + Acetyl-CoA <=> CoA + (6Z,9Z,12Z,15Z,18Z,21Z)-3-Oxotetracosahexaenoyl-CoA (R07937, EC 2.3.1.16, 2.3.1.176). Catalysed by acetyl-CoA acyltransferase 1: acaa1; sterol carrier protein 2: scp2a (112069550).
(5) New starting compound: (6Z,9Z,12Z,15Z,18Z)-Tetracosapentaenoyl-CoA => (2E,6Z,9Z,12Z,15Z,18Z)-Tetracosahexaenoyl-CoA. (6Z,9Z,12Z,15Z,18Z)-Tetracosapentaenoyl-CoA + Oxygen <=> (2E,6Z,9Z,12Z,15Z,18Z)-Tetracosahexaenoyl-CoA + Hydrogen peroxide (R07950, EC 1.3.3.6). Catalysed by acyl-CoA oxidase: acox3, acox1, 111953447.
(6) (2E,6Z,9Z,12Z,15Z,18Z)-Tetracosahexaenoyl-CoA => (3R,6Z,9Z,12Z,15Z,18Z)-3-Hydroxytetracosapentaenoyl-CoA. (3R,6Z,9Z,12Z,15Z,18Z)-3-Hydroxytetracosapentaenoyl-CoA <=> (2E,6Z,9Z,12Z,15Z,18Z)-Tetracosahexaenoyl-CoA + H2O (R07951, EC 4.2.1.119). Catalysed by (3R)-3-hydroxyacyl-CoA dehydrogenase / 3a,7a,12a-trihydroxy-5b-cholest-24-enoyl-CoA hydratase / enoyl-CoA hydratase 2: hsd17b4.
(7) (3R,6Z,9Z,12Z,15Z,18Z)-3-Hydroxytetracosapentaenoyl-CoA => (6Z,9Z,12Z,15Z,18Z)-3-Oxotetracosapentaenoyl-CoA. (3R,6Z,9Z,12Z,15Z,18Z)-3-Hydroxytetracosapentaenoyl-CoA + NAD+ <=> (6Z,9Z,12Z,15Z,18Z)-3-Oxotetracosapentaenoyl-CoA + NADH + H+ (R07952, EC 1.1.1.-). Catalysed by (3R)-3-hydroxyacyl-CoA dehydrogenase / 3a,7a,12a-trihydroxy-5b-cholest-24-enoyl-CoA hydratase / enoyl-CoA hydratase 2: hsd17b4.
(8) (6Z,9Z,12Z,15Z,18Z)-3-Oxotetracosapentaenoyl-CoA => (4Z,7Z,10Z,13Z,16Z)-Docosapentaenoyl-CoA. (4Z,7Z,10Z,13Z,16Z)-Docosapentaenoyl-CoA + Acetyl-CoA <=> CoA + (6Z,9Z,12Z,15Z,18Z)-3-Oxotetracosapentaenoyl-CoA (R07953, EC 2.3.1.16, 2.3.1.176). Catalysed by acetyl-CoA acyltransferase 1: acaa1; sterol carrier protein 2: scp2a.

## Heme biosynthesis, animals and fungi, glycine => heme (module M00868, complete in this genome)
(1) Glycine <=> 5-Aminolevulinate. Succinyl-CoA + Glycine <=> 5-Aminolevulinate + CoA + CO2 (R00830, EC 2.3.1.37). Catalysed by 5-aminolevulinate synthase: alas2 (111966395), 111976613, 112071095, 112073439.
(2) 5-Aminolevulinate <=> Porphobilinogen. 2 5-Aminolevulinate <=> Porphobilinogen + 2 H2O (R00036, EC 4.2.1.24). Catalysed by porphobilinogen synthase: 111961630, 111964000.
(3) Porphobilinogen <=> Hydroxymethylbilane. 4 Porphobilinogen + H2O <=> Hydroxymethylbilane + 4 Ammonia (R00084, EC 2.5.1.61). Catalysed by hydroxymethylbilane synthase: 111949643, hmbsa (111950347), hmbsb (111960575).
(4) Hydroxymethylbilane <=> Uroporphyrinogen III. Hydroxymethylbilane <=> Uroporphyrinogen III + H2O (R03165, EC 4.2.1.75). Catalysed by uroporphyrinogen-III synthase: uros (112076591).
(5) Uroporphyrinogen III <=> Coproporphyrinogen III. Uroporphyrinogen III <=> Coproporphyrinogen III + 4 CO2 (R03197, EC 4.1.1.37). Catalysed by uroporphyrinogen decarboxylase: 111957272, 111979710.
(6) Coproporphyrinogen III <=> Protoporphyrinogen IX. Coproporphyrinogen III + Oxygen <=> Protoporphyrinogen IX + 2 CO2 + 2 H2O (R03220, EC 1.3.3.3). Catalysed by coproporphyrinogen III oxidase: cpox (111952506), 111975521.
(7) Protoporphyrinogen IX <=> Protoporphyrin. Protoporphyrinogen IX + 3 Oxygen <=> Protoporphyrin + 3 Hydrogen peroxide (R03222, EC 1.3.3.4). Catalysed by protoporphyrinogen/coproporphyrinogen III oxidase: 111964888, ppox (111964889).
(8) Protoporphyrin <=> Heme. Protoporphyrin + Fe2+ <=> Heme + 2 H+ (R00310, EC 4.98.1.1). Catalysed by protoporphyrin/coproporphyrin ferrochelatase: fech (112070910).

## NAD biosynthesis, tryptophan => quinolinate => NAD (module M00912, complete in this genome)
(1) L-Tryptophan <=> L-Formylkynurenine. L-Tryptophan + Oxygen <=> L-Formylkynurenine (R00678, EC 1.13.11.11, 1.13.11.52). Catalysed by tryptophan 2,3-dioxygenase: tdo2a (111965833), 111967580; indoleamine 2,3-dioxygenase: 111951597, ido1 (111957692), 111975044.
(2) L-Formylkynurenine <=> L-Kynurenine. L-Formylkynurenine + H2O <=> Formate + L-Kynurenine (R01959, EC 3.5.1.9). Catalysed by arylformamidase: afmid (112074526).
(3) L-Kynurenine <=> 3-Hydroxy-L-kynurenine. L-Kynurenine + Oxygen + NADPH + H+ <=> 3-Hydroxy-L-kynurenine + NADP+ + H2O (R01960, EC 1.14.13.9). Catalysed by kynurenine 3-monooxygenase: kmo (111951680), 111977827.
(4) 3-Hydroxy-L-kynurenine <=> 3-Hydroxyanthranilate. 3-Hydroxy-L-kynurenine + H2O <=> 3-Hydroxyanthranilate + L-Alanine (R02668, EC 3.7.1.3). Catalysed by kynureninase: 111953727, kynu (111970992).
(5) 3-Hydroxyanthranilate <=> 2-Amino-3-carboxymuconate semialdehyde. 3-Hydroxyanthranilate + Oxygen <=> 2-Amino-3-carboxymuconate semialdehyde (R02665, EC 1.13.11.6). Catalysed by 3-hydroxyanthranilate 3,4-dioxygenase: haao (111978679).
(6) 2-Amino-3-carboxymuconate semialdehyde <=> Quinolinate. Quinolinate + H2O <=> 2-Amino-3-carboxymuconate semialdehyde (R04293). Non-enzymatic.
(7) Quinolinate <=> Nicotinate D-ribonucleotide. Nicotinate D-ribonucleotide + Diphosphate + CO2 <=> Quinolinate + 5-Phospho-alpha-D-ribose 1-diphosphate (R03348, EC 2.4.2.19). Catalysed by nicotinate-nucleotide pyrophosphorylase (carboxylating): 111961232, 112080741.
(8) Nicotinate D-ribonucleotide <=> Deamino-NAD+. ATP + Nicotinate D-ribonucleotide <=> Diphosphate + Deamino-NAD+ (R03005, EC 2.7.7.1, 2.7.7.18). Catalysed by nicotinamide mononucleotide adenylyltransferase: 111957091, nmnat1 (111966490), 111979478, nmnat3 (111979694).
(9) Deamino-NAD+ <=> NAD+. ATP + Deamino-NAD+ + L-Glutamine + H2O <=> AMP + Diphosphate + NAD+ + L-Glutamate (R00257, EC 6.3.5.1). Catalysed by NAD+ synthase (glutamine-hydrolysing): nadsyn1 (111974170).

## Ubiquinone biosynthesis, eukaryotes, 4-hydroxybenzoate + polyprenyl-PP => ubiquinone (module M00128, complete in this genome)
(1) 4-Hydroxybenzoate + all-trans-Polyprenyl diphosphate <=> 4-Hydroxy-3-polyprenylbenzoate. all-trans-Polyprenyl diphosphate + 4-Hydroxybenzoate <=> 4-Hydroxy-3-polyprenylbenzoate + Diphosphate (R05000, EC 2.5.1.39). Catalysed by 4-hydroxybenzoate polyprenyltransferase: coq2 (111957738).
(2) 4-Hydroxy-3-polyprenylbenzoate <=> 3,4-Dihydroxy-5-polyprenylbenzoate. 4-Hydroxy-3-polyprenylbenzoate + 2 Reduced [2Fe-2S] ferredoxin + Oxygen + 2 H+ <=> 3,4-Dihydroxy-5-polyprenylbenzoate + 2 Oxidized [2Fe-2S] ferredoxin + H2O (R08770, EC 1.14.15.45). Catalysed by 4-hydroxy-3-polyprenylbenzoate 5-hydroxylase / 2-methoxy-6-polyprenylphenol 4-hydroxylase: coq6 (111963298).
(3) 3,4-Dihydroxy-5-polyprenylbenzoate <=> 3-Methoxy-4-hydroxy-5-polyprenylbenzoate. 3,4-Dihydroxy-5-polyprenylbenzoate + S-Adenosyl-L-methionine <=> 3-Methoxy-4-hydroxy-5-polyprenylbenzoate + S-Adenosyl-L-homocysteine (R08771, EC 2.1.1.114). Catalysed by polyprenyldihydroxybenzoate methyltransferase / 3-demethylubiquinol 3-O-methyltransferase: 111959183, 111965300.
(4) 3-Methoxy-4-hydroxy-5-polyprenylbenzoate <=> 2-Polyprenyl-6-methoxyphenol. 3-Methoxy-4-hydroxy-5-polyprenylbenzoate <=> 2-Polyprenyl-6-methoxyphenol + CO2 (R08772, EC 4.1.1.130). Catalysed by 4-hydroxy-3-methoxy-5-polyprenylbenzoate decarboxylase: coq4 (111961629), 111964521.
(5) 2-Polyprenyl-6-methoxyphenol <=> 2-Methoxy-6-all-trans-polyprenyl-1,4-benzoquinol. 2-Polyprenyl-6-methoxyphenol + 2 Reduced [2Fe-2S] ferredoxin + Oxygen + 2 H+ <=> 2-Methoxy-6-all-trans-polyprenyl-1,4-benzoquinol + 2 Oxidized [2Fe-2S] ferredoxin + H2O (R13426, EC 1.14.15.46). Catalysed by 4-hydroxy-3-polyprenylbenzoate 5-hydroxylase / 2-methoxy-6-polyprenylphenol 4-hydroxylase: coq6.
(6) 2-Methoxy-6-all-trans-polyprenyl-1,4-benzoquinol <=> 5-Methoxy-2-methyl-3-(all-trans-polyprenyl)benzene-1,4-diol. S-Adenosyl-L-methionine + 2-Methoxy-6-all-trans-polyprenyl-1,4-benzoquinol <=> S-Adenosyl-L-homocysteine + 5-Methoxy-2-methyl-3-(all-trans-polyprenyl)benzene-1,4-diol (R09737, EC 2.1.1.201). Catalysed by 2-methoxy-6-polyprenyl-1,4-benzoquinol methylase: coq5 (111974774).
(7) 5-Methoxy-2-methyl-3-(all-trans-polyprenyl)benzene-1,4-diol => 2-Polyprenyl-3-methyl-6-methoxy-1,4-benzoquinone. Reaction R13456. No gene is listed for this step.
(8) 2-Polyprenyl-3-methyl-6-methoxy-1,4-benzoquinone <=> 2-Polyprenyl-3-methyl-5-hydroxy-6-methoxy-1,4-benzoquinone. 2-Polyprenyl-3-methyl-6-methoxy-1,4-benzoquinone + NADH + Oxygen <=> 2-Polyprenyl-3-methyl-5-hydroxy-6-methoxy-1,4-benzoquinone + NAD+ + H2O (R13408, EC 1.14.13.253). Catalysed by 3-demethoxyubiquinone 3-hydroxylase (NADH): coq7 (112078131).
(9) 2-Polyprenyl-3-methyl-5-hydroxy-6-methoxy-1,4-benzoquinone <=> Ubiquinone. 2-Polyprenyl-3-methyl-5-hydroxy-6-methoxy-1,4-benzoquinone + S-Adenosyl-L-methionine <=> Ubiquinone + S-Adenosyl-L-homocysteine (R08781, EC 2.1.1.64). Catalysed by polyprenyldihydroxybenzoate methyltransferase / 3-demethylubiquinol 3-O-methyltransferase: 111959183, 111965300.

## Tryptophan metabolism, tryptophan => kynurenine => 2-aminomuconate (module M00038, complete in this genome)
(1) L-Tryptophan <=> L-Formylkynurenine. Reaction R00678 (tdo2a, 111967580, 111951597, ido1, 111975044), as in step 1 of module M00912.
(2) L-Formylkynurenine <=> L-Kynurenine. Reaction R01959 (afmid), as in step 2 of module M00912.
(3) L-Kynurenine <=> 3-Hydroxy-L-kynurenine. Reaction R01960 (kmo, 111977827), as in step 3 of module M00912.
(4) 3-Hydroxy-L-kynurenine <=> 3-Hydroxyanthranilate. Reaction R02668 (111953727, kynu), as in step 4 of module M00912.
(5) 3-Hydroxyanthranilate <=> 2-Amino-3-carboxymuconate semialdehyde. Reaction R02665 (haao), as in step 5 of module M00912.
(6) 2-Amino-3-carboxymuconate semialdehyde <=> 2-Aminomuconate semialdehyde. 2-Amino-3-carboxymuconate semialdehyde <=> 2-Aminomuconate semialdehyde + CO2 (R04323, EC 4.1.1.45). Catalysed by aminocarboxymuconate-semialdehyde decarboxylase: acmsd (111959797).
(7) 2-Aminomuconate semialdehyde <=> 2-Aminomuconate. 2-Aminomuconate semialdehyde + NAD+ + H2O <=> 2-Aminomuconate + H+ + NADH (R03889, EC 1.2.1.32). Catalysed by aminomuconate-semialdehyde dehydrogenase: aldh8a1 (112077098).

## C5 isoprenoid biosynthesis, mevalonate pathway (module M00095, complete in this genome)
(1) Acetyl-CoA <=> Acetoacetyl-CoA. Reaction R00238 (acat1, acat2, 111957767, 111974321, hadhb, acaa1), as in step 28 of module M00087.
(2) Acetoacetyl-CoA + Acetyl-CoA <=> (S)-3-Hydroxy-3-methylglutaryl-CoA. (S)-3-Hydroxy-3-methylglutaryl-CoA + CoA <=> Acetyl-CoA + H2O + Acetoacetyl-CoA (R01978, EC 2.3.3.10). Catalysed by hydroxymethylglutaryl-CoA synthase: hmgcs1 (111961946).
(3) (S)-3-Hydroxy-3-methylglutaryl-CoA <=> (R)-Mevalonate. (R)-Mevalonate + CoA + 2 NADP+ <=> (S)-3-Hydroxy-3-methylglutaryl-CoA + 2 NADPH + 2 H+ (R02082, EC 1.1.1.34). Catalysed by hydroxymethylglutaryl-CoA reductase (NADPH): 111957595, 111961745.
(4) (R)-Mevalonate <=> (R)-5-Phosphomevalonate. ATP + (R)-Mevalonate <=> ADP + (R)-5-Phosphomevalonate (R02245, EC 2.7.1.36). Catalysed by mevalonate kinase: 111957628, mvk (111974242).
(5) (R)-5-Phosphomevalonate <=> (R)-5-Diphosphomevalonate. ATP + (R)-5-Phosphomevalonate <=> ADP + (R)-5-Diphosphomevalonate (R03245, EC 2.7.4.2). Catalysed by phosphomevalonate kinase: 111950284, 111965035, 112080250.
(6) (R)-5-Diphosphomevalonate <=> Isopentenyl diphosphate. ATP + (R)-5-Diphosphomevalonate <=> ADP + Orthophosphate + Isopentenyl diphosphate + CO2 (R01121, EC 4.1.1.33). Catalysed by diphosphomevalonate decarboxylase: 111969439, mvda (111975040).
(7) Isopentenyl diphosphate <=> Dimethylallyl diphosphate (R01123, EC 5.3.3.2). Catalysed by isopentenyl-diphosphate Delta-isomerase: idi1 (111973062).

## Purine degradation, xanthine => urea (module M00546, complete in this genome)
(1) Xanthine <=> Urate. Reaction R02103 (112071841), as in step 7 of module M00958. Alternatively: Reaction R02107 (112071841), as in step 7 of module M00958.
(2) Urate <=> 5-Hydroxyisourate. Urate + Oxygen + H2O <=> 5-Hydroxyisourate + Hydrogen peroxide (R02106, EC 1.7.3.3). Catalysed by urate oxidase: uox (111976044), 112080518.
(3) 5-Hydroxyisourate <=> 5-Hydroxy-2-oxo-4-ureido-2,5-dihydro-1H-imidazole-5-carboxylate. 5-Hydroxyisourate + H2O <=> 5-Hydroxy-2-oxo-4-ureido-2,5-dihydro-1H-imidazole-5-carboxylate (R06601, EC 3.5.2.17). Catalysed by 5-hydroxyisourate hydrolase: 111969437, 111972374, 111973671.
(4) 5-Hydroxy-2-oxo-4-ureido-2,5-dihydro-1H-imidazole-5-carboxylate <=> (S)-Allantoin. 5-Hydroxy-2-oxo-4-ureido-2,5-dihydro-1H-imidazole-5-carboxylate <=> (S)-Allantoin + CO2 (R06604, EC 4.1.1.97). Catalysed by 2-oxo-4-hydroxy-4-carboxy-5-ureidoimidazoline decarboxylase: urad (111973403).
(5) (S)-Allantoin <=> Allantoate. (S)-Allantoin + H2O <=> Allantoate (R02425, EC 3.5.2.5). Catalysed by allantoinase: zgc:103559 (112074901).
(6) Allantoate <=> Urea. Allantoate + H2O <=> (S)-Ureidoglycolate + Urea (R02422, EC 3.5.3.4). Catalysed by allantoicase: 111954564, allc (111954584).

## Steroid hormone biosynthesis, cholesterol => pregnenolone => progesterone (module M00107, complete in this genome)
(1) Cholesterol <=> 20alpha-Hydroxycholesterol. Cholesterol + Oxygen + 2 H+ + 2 Reduced adrenal ferredoxin <=> 20alpha-Hydroxycholesterol + H2O + 2 Oxidized adrenal ferredoxin (R01454, EC 1.14.15.6). Catalysed by cholesterol monooxygenase (side-chain-cleaving): 112071531.
(2) 20alpha-Hydroxycholesterol <=> 20alpha,22beta-Dihydroxycholesterol. 20alpha-Hydroxycholesterol + Oxygen + 2 Reduced adrenal ferredoxin + 2 H+ <=> 20alpha,22beta-Dihydroxycholesterol + H2O + 2 Oxidized adrenal ferredoxin (R04854, EC 1.14.15.6). Catalysed by cholesterol monooxygenase (side-chain-cleaving): 112071531.
(3) From the substrate of step 1: Cholesterol <=> 22(R)-Hydroxycholesterol. Cholesterol + Oxygen + 2 Reduced adrenal ferredoxin + 2 H+ <=> 22(R)-Hydroxycholesterol + H2O + 2 Oxidized adrenal ferredoxin (R02723, EC 1.14.15.6). Catalysed by cholesterol monooxygenase (side-chain-cleaving): 112071531.
(4) 22(R)-Hydroxycholesterol <=> 20alpha,22beta-Dihydroxycholesterol. 22(R)-Hydroxycholesterol + Oxygen + 2 Reduced adrenal ferredoxin + 2 H+ <=> 20alpha,22beta-Dihydroxycholesterol + H2O + 2 Oxidized adrenal ferredoxin (R04855, EC 1.14.15.6). Catalysed by cholesterol monooxygenase (side-chain-cleaving): 112071531.
(5) 20alpha,22beta-Dihydroxycholesterol <=> Pregnenolone. 20alpha,22beta-Dihydroxycholesterol + Oxygen + 2 Reduced adrenal ferredoxin + 2 H+ <=> 4-Methylpentanal + Pregnenolone + 2 H2O + 2 Oxidized adrenal ferredoxin (R03933, EC 1.14.15.6). Catalysed by cholesterol monooxygenase (side-chain-cleaving): 112071531.
(6) Pregnenolone <=> Progesterone. Pregnenolone + NAD+ <=> Progesterone + NADH + H+ (R02216, EC 1.1.1.145, 5.3.3.1). Catalysed by 3beta-hydroxy-Delta5-steroid dehydrogenase / steroid Delta-isomerase: hsd3b1 (111978723).

## C19/C18-Steroid hormone biosynthesis, pregnenolone => androstenedione => estrone (module M00110, complete in this genome)
(1) Pregnenolone <=> 17alpha-Hydroxypregnenolone. Pregnenolone + [Reduced NADPH---hemoprotein reductase] + Oxygen <=> 17alpha-Hydroxypregnenolone + [Oxidized NADPH---hemoprotein reductase] + H2O (R03783, EC 1.14.14.19). Catalysed by steroid 17alpha-monooxygenase / 17alpha-hydroxyprogesterone deacetylase: cyp17a1 (111951662), 112078788.
(2) 17alpha-Hydroxypregnenolone <=> Dehydroepiandrosterone. 17alpha-Hydroxypregnenolone + [Reduced NADPH---hemoprotein reductase] + Oxygen <=> Dehydroepiandrosterone + Acetate + [Oxidized NADPH---hemoprotein reductase] + H2O (R08517, EC 1.14.14.32). Catalysed by steroid 17alpha-monooxygenase / 17alpha-hydroxyprogesterone deacetylase: cyp17a1, 112078788.
(3) Dehydroepiandrosterone <=> Androstenedione. Dehydroepiandrosterone + NAD+ <=> Androstenedione + NADH + H+ (R01837, EC 1.1.1.145, 5.3.3.1). Catalysed by 3beta-hydroxy-Delta5-steroid dehydrogenase / steroid Delta-isomerase: hsd3b1.
(4) Androstenedione <=> 19-Hydroxyandrost-4-ene-3,17-dione. Androstenedione + [Reduced NADPH---hemoprotein reductase] + Oxygen <=> 19-Hydroxyandrost-4-ene-3,17-dione + [Oxidized NADPH---hemoprotein reductase] + H2O (R01840, EC 1.14.14.14). Catalysed by aromatase: cyp19a1b (112068480), 112073830.
(5) 19-Hydroxyandrost-4-ene-3,17-dione <=> 19-Oxoandrost-4-ene-3,17-dione. 19-Hydroxyandrost-4-ene-3,17-dione + [Reduced NADPH---hemoprotein reductase] + Oxygen <=> 19-Oxoandrost-4-ene-3,17-dione + [Oxidized NADPH---hemoprotein reductase] + 2 H2O (R04759, EC 1.14.14.14). Catalysed by aromatase: cyp19a1b, 112073830.
(6) 19-Oxoandrost-4-ene-3,17-dione <=> Estrone. 19-Oxoandrost-4-ene-3,17-dione + Oxygen + [Reduced NADPH---hemoprotein reductase] <=> Estrone + Formate + [Oxidized NADPH---hemoprotein reductase] + H2O (R02351, EC 1.14.14.14). Catalysed by aromatase: cyp19a1b, 112073830.

## Pyrimidine degradation, uracil => beta-alanine, thymine => 3-aminoisobutanoate (module M00046, complete in this genome)
(1) Uracil <=> 5,6-Dihydrouracil. 5,6-Dihydrouracil + NADP+ <=> Uracil + NADPH + H+ (R00978, EC 1.3.1.2). Catalysed by dihydropyrimidine dehydrogenase (NADP+): dpydb (111956525), dpyda.1 (111973028).
(2) 5,6-Dihydrouracil <=> 3-Ureidopropionate. 5,6-Dihydrouracil + H2O <=> 3-Ureidopropionate (R02269, EC 3.5.2.2). Catalysed by dihydropyrimidinase: dpys (111964948).
(3) 3-Ureidopropionate <=> beta-Alanine. 3-Ureidopropionate + H2O <=> beta-Alanine + CO2 + Ammonia (R00905, EC 3.5.1.6). Catalysed by beta-ureidopropionase: upb1 (111957763).
(4) New starting compound: Thymine <=> (R)-5,6-Dihydrothymine. (R)-5,6-Dihydrothymine + NADP+ <=> Thymine + NADPH + H+ (R01415, EC 1.3.1.2). Catalysed by dihydropyrimidine dehydrogenase (NADP+): dpydb, dpyda.1.
(5) (R)-5,6-Dihydrothymine <=> (R)-3-Ureidoisobutyrate. (R)-5,6-Dihydrothymine + H2O <=> (R)-3-Ureidoisobutyrate (R03055, EC 3.5.2.2). Catalysed by dihydropyrimidinase: dpys.
(6) (R)-3-Ureidoisobutyrate <=> (R)-3-Amino-2-methylpropanoate. (R)-3-Ureidoisobutyrate + H2O <=> (R)-3-Amino-2-methylpropanoate + CO2 + Ammonia (R04666, EC 3.5.1.6). Catalysed by beta-ureidopropionase: upb1.

## Tyrosine degradation, tyrosine => homogentisate (module M00044, complete in this genome)
(1) L-Tyrosine <=> 3-(4-Hydroxyphenyl)pyruvate. L-Tyrosine + 2-Oxoglutarate <=> 3-(4-Hydroxyphenyl)pyruvate + L-Glutamate (R00734, EC 2.6.1.1, 2.6.1.5). Catalysed by tyrosine aminotransferase: tat (111952487), 111962314; aspartate aminotransferase, cytoplasmic: got1l1 (111957496), got1 (111978120), 112072820, 112079175; aspartate aminotransferase, mitochondrial: 111952576, 111962380, 111969421, 111974112. Alternatively: L-Tyrosine + H2O + Oxygen <=> 3-(4-Hydroxyphenyl)pyruvate + Ammonia + Hydrogen peroxide (R00729, EC 1.4.3.2). Catalysed by L-amino-acid oxidase: 111949891, 111959920, 111962163.
(2) 3-(4-Hydroxyphenyl)pyruvate <=> Homogentisate. 3-(4-Hydroxyphenyl)pyruvate + Oxygen <=> Homogentisate + CO2 (R02521, EC 1.13.11.27). Catalysed by 4-hydroxyphenylpyruvate dioxygenase: 111958180, 111975195, hpda (112073593).
(3) Homogentisate <=> 4-Maleylacetoacetate. Homogentisate + Oxygen <=> 4-Maleylacetoacetate (R02519, EC 1.13.11.5). Catalysed by homogentisate 1,2-dioxygenase: hgd (111973385), hgd (112069460).
(4) 4-Maleylacetoacetate <=> 4-Fumarylacetoacetate (R03181, EC 5.2.1.2). Catalysed by maleylacetoacetate isomerase: gstz1 (111968717).
(5) 4-Fumarylacetoacetate <=> Acetoacetate + Fumarate. Acetoacetate + Fumarate <=> 4-Fumarylacetoacetate + H2O (R01364, EC 3.7.1.2). Catalysed by fumarylacetoacetase: fah (112077393).

## Tetrahydrobiopterin biosynthesis, GTP => BH4 (module M00842, complete in this genome)
(1) GTP <=> Formamidopyrimidine nucleoside triphosphate. GTP + H2O <=> Formamidopyrimidine nucleoside triphosphate (R00428, EC 3.5.4.16). Catalysed by GTP cyclohydrolase IA: gch2 (111967794), gch1 (111968403), 112068203, 112080759.
(2) Formamidopyrimidine nucleoside triphosphate <=> 2,5-Diaminopyrimidine nucleoside triphosphate. Formamidopyrimidine nucleoside triphosphate + H2O <=> 2,5-Diaminopyrimidine nucleoside triphosphate + Formate (R05046, EC 3.5.4.16). Catalysed by GTP cyclohydrolase IA: gch2, gch1, 112068203, 112080759.
(3) 2,5-Diaminopyrimidine nucleoside triphosphate <=> 2,5-Diamino-6-(5'-triphosphoryl-3',4'-trihydroxy-2'-oxopentyl)-amino-4-oxopyrimidine (R05048, EC 3.5.4.16). Catalysed by GTP cyclohydrolase IA: gch2, gch1, 112068203, 112080759.
(4) 2,5-Diamino-6-(5'-triphosphoryl-3',4'-trihydroxy-2'-oxopentyl)-amino-4-oxopyrimidine <=> 7,8-Dihydroneopterin 3'-triphosphate. 7,8-Dihydroneopterin 3'-triphosphate + H2O <=> 2,5-Diamino-6-(5'-triphosphoryl-3',4'-trihydroxy-2'-oxopentyl)-amino-4-oxopyrimidine (R04639, EC 3.5.4.16). Catalysed by GTP cyclohydrolase IA: gch2, gch1, 112068203, 112080759.
(5) 7,8-Dihydroneopterin 3'-triphosphate <=> 6-Pyruvoyltetrahydropterin. 7,8-Dihydroneopterin 3'-triphosphate <=> 6-Pyruvoyltetrahydropterin + Triphosphate (R04286, EC 4.2.3.12). Catalysed by 6-pyruvoyltetrahydropterin/6-carboxytetrahydropterin synthase: pts (111967863).
(6) 6-Pyruvoyltetrahydropterin <=> Tetrahydrobiopterin. Tetrahydrobiopterin + 2 NADP+ <=> 6-Pyruvoyltetrahydropterin + 2 NADPH + 2 H+ (R08208, EC 1.1.1.153). Catalysed by sepiapterin reductase: spr (111964058).

## Pyrimidine deoxyribonucleotide biosynthesis, UDP => dTTP (module M00938, complete in this genome)
(1) UDP <=> dUDP. Reaction R02018 (111950589, 111980701, 111954357, rrm2), as in step 7 of module M00053.
(2) dUDP <=> dUTP. Reaction R02331 (111967826, 111969701, 111978402, 111980449, 111980681, nme4, nme3, nme6, nme7, ak9), as in step 8 of module M00053.
(3) dUTP <=> dUMP. dUTP + H2O <=> dUMP + Diphosphate (R02100, EC 3.6.1.23). Catalysed by dUTP diphosphatase: dut (112078471).
(4) dUMP <=> dTMP. dUMP + 5,10-Methylenetetrahydrofolate <=> Dihydrofolate + dTMP (R02101, EC 2.1.1.45). Catalysed by thymidylate synthase: tyms (111953710).
(5) dTMP <=> dTDP. ATP + dTMP <=> ADP + dTDP (R02094, EC 2.7.4.9). Catalysed by dTMP kinase: dtymk (112074897).
(6) dTDP <=> dTTP. ATP + dTDP <=> ADP + dTTP (R02093, EC 2.7.4.6). Catalysed by nucleoside-diphosphate kinase: 111967826, 111969701, 111978402, 111980449, 111980681, nme4, nme3, nme6, nme7; adenylate/nucleoside-diphosphate kinase: ak9.

## CMP-Neu5Ac/Neu5Gc biosynthesis, animals, UDP-GlcNAc => CMP-Neu5Ac => CMP-Neu5Gc (module M00955, complete in this genome)
(1) UDP-N-acetyl-alpha-D-glucosamine <=> N-Acetyl-D-mannosamine. UDP-N-acetyl-alpha-D-glucosamine + H2O <=> N-Acetyl-D-mannosamine + UDP (R00414, EC 3.2.1.183). Catalysed by bifunctional UDP-N-acetylglucosamine 2-epimerase / N-acetylmannosamine kinase: 111971595, 112068287.
(2) N-Acetyl-D-mannosamine <=> N-Acetyl-D-mannosamine 6-phosphate. ATP + N-Acetyl-D-mannosamine <=> ADP + N-Acetyl-D-mannosamine 6-phosphate (R02705, EC 2.7.1.60). Catalysed by bifunctional UDP-N-acetylglucosamine 2-epimerase / N-acetylmannosamine kinase: 111971595, 112068287.
(3) N-Acetyl-D-mannosamine 6-phosphate <=> N-Acetylneuraminate 9-phosphate. N-Acetylneuraminate 9-phosphate + Orthophosphate <=> N-Acetyl-D-mannosamine 6-phosphate + Phosphoenolpyruvate + H2O (R04435, EC 2.5.1.56, 2.5.1.57). Catalysed by sialic acid synthase: 111971593, 112068285, 112080022.
(4) N-Acetylneuraminate 9-phosphate <=> N-Acetylneuraminate. N-Acetylneuraminate 9-phosphate + H2O <=> N-Acetylneuraminate + Orthophosphate (R01805, EC 3.1.3.29). Catalysed by N-acylneuraminate-9-phosphatase: nanp (111978206).
(5) N-Acetylneuraminate <=> CMP-N-acetylneuraminate. CTP + N-Acetylneuraminate <=> Diphosphate + CMP-N-acetylneuraminate (R01117, EC 2.7.7.43). Catalysed by N-acylneuraminate/3-deoxy-D-glycero-D-galacto-nononate cytidylyltransferase: cmas (112068284), 112077130.
(6) CMP-N-acetylneuraminate <=> CMP-N-glycoloylneuraminate. CMP-N-acetylneuraminate + 2 Ferrocytochrome b5 + Oxygen + 2 H+ <=> CMP-N-glycoloylneuraminate + 2 Ferricytochrome b5 + H2O (R01115, EC 1.14.18.2). Catalysed by CMP-N-acetylneuraminate monooxygenase: 112077024.

## C19-Steroid hormone biosynthesis, pregnenolone => testosterone => dihydrotestosterone (module M00976, complete in this genome)
(1) Pregnenolone <=> 17alpha-Hydroxypregnenolone. Reaction R03783 (cyp17a1, 112078788), as in step 1 of module M00110.
(2) 17alpha-Hydroxypregnenolone <=> Dehydroepiandrosterone. Reaction R08517 (cyp17a1, 112078788), as in step 2 of module M00110.
(3) Dehydroepiandrosterone <=> Androstenedione. Reaction R01837 (hsd3b1), as in step 3 of module M00110.
(4) Androstenedione <=> Testosterone. Testosterone + NAD+ <=> Androstenedione + NADH + H+ (R01836, EC 1.1.1.239). Catalysed by 17beta-estradiol 17-dehydrogenase / 3alpha(17beta)-hydroxysteroid dehydrogenase (NAD+): hsd17b2 (111962699); 17beta-estradiol 17-dehydrogenase / 3alpha(17beta)-hydroxysteroid dehydrogenase (NAD+) / 3-oxoacyl-[acyl-carrier protein] reductase alpha subunit: hsd17b8 (111954981). Alternatively: Testosterone + NADP+ <=> Androstenedione + NADPH + H+ (R01838, EC 1.1.1.64). Catalysed by testosterone 17beta-dehydrogenase (NADP+): 111957416, hsd17b3 (111975060).
(5) Testosterone <=> Dihydrotestosterone. Dihydrotestosterone + NADP+ <=> Testosterone + NADPH + H+ (R02497, EC 1.3.1.22). Catalysed by 3-oxo-5-alpha-steroid 4-dehydrogenase 1: srd5a1 (111956095); 3-oxo-5-alpha-steroid 4-dehydrogenase 2: 111960592, 111982243, 112075001; 3-oxo-5-alpha-steroid 4-dehydrogenase 3 / polyprenol reductase: srd5a3 (111972319).

## Urea cycle (module M00029, complete in this genome)
(1) Ammonia <=> Carbamoyl phosphate. 2 ATP + Ammonia + CO2 + H2O <=> 2 ADP + Orthophosphate + Carbamoyl phosphate (R00149, EC 6.3.4.16). Catalysed by carbamoyl-phosphate synthase (ammonia): cps1 (112068953).
(2) Carbamoyl phosphate + L-Ornithine <=> L-Citrulline. Carbamoyl phosphate + L-Ornithine <=> Orthophosphate + L-Citrulline (R01398, EC 2.1.3.3). Catalysed by ornithine carbamoyltransferase: otc (111979303).
(3) L-Citrulline + L-Aspartate <=> N-(L-Arginino)succinate. ATP + L-Citrulline + L-Aspartate <=> AMP + Diphosphate + N-(L-Arginino)succinate (R01954, EC 6.3.4.5). Catalysed by argininosuccinate synthase: ass1 (111964024).
(4) N-(L-Arginino)succinate <=> L-Arginine + Fumarate. N-(L-Arginino)succinate <=> Fumarate + L-Arginine (R01086, EC 4.3.2.1). Catalysed by argininosuccinate lyase: asl (111950658).
(5) L-Arginine <=> L-Ornithine + Urea. L-Arginine + H2O <=> L-Ornithine + Urea (R00551, EC 3.5.3.1). Catalysed by arginase: arg1 (111967736), 111978556, arg2 (112077245).

## Guanine ribonucleotide biosynthesis, IMP => GDP,GTP (module M00050, complete in this genome)
(1) IMP <=> Xanthosine 5'-phosphate. IMP + NAD+ + H2O <=> Xanthosine 5'-phosphate + NADH + H+ (R01130, EC 1.1.1.205). Catalysed by IMP dehydrogenase: 111952332, 111961187, impdh2 (111966278), 111976608.
(2) Xanthosine 5'-phosphate <=> GMP. ATP + Xanthosine 5'-phosphate + Ammonia <=> AMP + Diphosphate + GMP (R01230, EC 6.3.5.2). Catalysed by GMP synthase (glutamine-hydrolysing): 112070387, 112072189. Alternatively: ATP + Xanthosine 5'-phosphate + L-Glutamine + H2O <=> AMP + Diphosphate + GMP + L-Glutamate (R01231, EC 6.3.5.2). Catalysed by GMP synthase (glutamine-hydrolysing): 112070387, 112072189.
(3) GMP <=> GDP. ATP + GMP <=> ADP + GDP (R00332, EC 2.7.4.8). Catalysed by guanylate kinase: 111952669, guk1a (111956793), 111975855, 111979279.
(4) GDP <=> GTP. ATP + GDP <=> ADP + GTP (R00330, EC 2.7.4.6). Catalysed by nucleoside-diphosphate kinase: 111967826, 111969701, 111978402, 111980449, 111980681, nme4, nme3, nme6, nme7; adenylate/nucleoside-diphosphate kinase: ak9.

## Pyrimidine ribonucleotide biosynthesis, UMP => UDP/UTP,CDP/CTP (module M00052, complete in this genome)
(1) UMP <=> UDP. ATP + UMP <=> ADP + UDP (R00158, EC 2.7.4.14). Catalysed by UMP-CMP kinase: cmpk1 (111956583), 111971837, 111979498; UMP-CMP kinase 2, mitochondrial: cmpk2 (111968379).
(2) UDP <=> UTP. ATP + UDP <=> ADP + UTP (R00156, EC 2.7.4.6). Catalysed by nucleoside-diphosphate kinase: 111967826, 111969701, 111978402, 111980449, 111980681, nme4, nme3, nme6, nme7; adenylate/nucleoside-diphosphate kinase: ak9.
(3) UTP <=> CTP. ATP + UTP + Ammonia <=> ADP + Orthophosphate + CTP (R00571, EC 6.3.4.2). Catalysed by CTP synthase: ctps1a (111955084), 111955702, 111959010. Alternatively: ATP + UTP + L-Glutamine + H2O <=> ADP + Orthophosphate + CTP + L-Glutamate (R00573, EC 6.3.4.2). Catalysed by CTP synthase: ctps1a, 111955702, 111959010.
(4) CTP <=> CDP. ATP + CDP <=> ADP + CTP (R00570, EC 2.7.4.6). Catalysed by nucleoside-diphosphate kinase: 111967826, 111969701, 111978402, 111980449, 111980681, nme4, nme3, nme6, nme7; adenylate/nucleoside-diphosphate kinase: ak9.
